One subsystem of AGORA2 Streptococcus sanguinis VMC66, a genome-scale metabolic model of Streptococcus sanguinis VMC66, version 2.01: 16 reactions and 20 genes.

1. beta-D-Glucose-6-phosphateNADP+ 1-oxoreductase, EC 1.1.1.49
   beta-D-glucose 6-phosphate + Nicotinamide adenine dinucleotide phosphate ⇌ 6-phospho-D-glucono-1,5-lactone + proton + Nicotinamide adenine dinucleotide phosphate - reduced  (cytosol)
   Genes: 888825.3.181_46.peg

2. 6-Phosphogluconolactonase, EC 3.1.1.31
   6-phospho-D-glucono-1,5-lactone + Water → 6-Phospho-D-gluconate + proton  (cytosol)
   Genes: 888825.3.779_32.peg

3. Phosphogluconate Dehydrogenase, EC 1.1.1.351, 1.1.1.44
   6-Phospho-D-gluconate + Nicotinamide adenine dinucleotide phosphate → Carbon dioxide + Nicotinamide adenine dinucleotide phosphate - reduced + D-ribulose 5-phosphate(2-)  (cytosol)
   Genes: 888825.3.2117_18.peg

4. Ribulose 5-Phosphate 3-Epimerase, EC 5.1.3.1
   D-ribulose 5-phosphate(2-) ⇌ D-xylulose 5-phosphate(2-)  (cytosol)
   Genes: (rpe or HMPREF9398_RS09720) or (HMPREF9398_RS05860 or WP_032914144.1)

5. Transketolase, EC 2.2.1.1
   alpha-D-Ribose 5-phosphate + D-xylulose 5-phosphate(2-) ⇌ Glyceraldehyde 3-phosphate + Sedoheptulose 7-phosphate  (cytosol)
   Genes: 888825.3.1685_42.peg

6. 2-Deoxy-D-ribose-5-phosphate acetaldehyde-lyase, EC 4.1.2.4
   2-deoxy-D-ribose 5-phosphate(2-) ⇌ Acetaldehyde + Glyceraldehyde 3-phosphate  (cytosol)
   Genes: HMPREF9398_RS04205

7. Transaldolase, EC 2.2.1.2
   Glyceraldehyde 3-phosphate + Sedoheptulose 7-phosphate ⇌ D-Erythrose 4-phosphate + D-Fructose 6-phosphate  (cytosol)
   Genes: 888825.3.1352_41.peg

8. Sedoheptulose 1,7-bisphosphate D-glyceraldehyde-3-phosphate-lyase, EC 4.1.2.13
   Sedoheptulose 1,7-bisphosphate ⇌ Dihydroxyacetone phosphate + D-Erythrose 4-phosphate  (cytosol)
   Genes: HMPREF9398_RS10280

9. Transketolase, EC 2.2.1.1
   D-Erythrose 4-phosphate + D-xylulose 5-phosphate(2-) ⇌ D-Fructose 6-phosphate + Glyceraldehyde 3-phosphate  (cytosol)
   Genes: 888825.3.1685_42.peg

10. ATPSedoheptulose 7-phosphate 1-phosphotransferase, EC 2.7.1.11
   ATP + Sedoheptulose 7-phosphate → ADP + proton + Sedoheptulose 1,7-bisphosphate  (cytosol)
   Genes: HMPREF9398_RS03365

11. Ribose-5-Phosphate Isomerase, EC 5.3.1.6
   alpha-D-Ribose 5-phosphate ⇌ D-ribulose 5-phosphate(2-)  (cytosol)
   Genes: 888825.3.445_39.peg

12. glucose 6-phosphate dehydrogenase
   D-Glucose 6-phosphate + Nicotinamide adenine dinucleotide phosphate → 6-phospho-D-glucono-1,5-lactone + proton + Nicotinamide adenine dinucleotide phosphate - reduced  (cytosol)
   Genes: 888825.3.181_46.peg

13. ATP:Sedoheptulose 1-Phosphotransferase, EC 2.7.1.3
   Sedoheptulose + ATP ⇌ Sedoheptulose 1-phosphate + ADP + proton  (cytosol)
   Genes: HMPREF9398_RS04190

14. Phosphopentomutase, EC 5.4.2.-, 5.4.2.2, 5.4.2.7
   alpha-D-Ribose 1-phosphate ⇌ alpha-D-Ribose 5-phosphate  (cytosol)
   Genes: WP_032914150.1 or HMPREF9398_RS05210 or WP_002895396.1

15. Phosphoribosylpyrophosphate Synthetase, EC 2.7.6.1
   ATP + alpha-D-Ribose 5-phosphate ⇌ AMP + proton + 5-Phospho-alpha-D-ribose 1-diphosphate  (cytosol)
   Genes: DQM63_RS00210 or HMPREF9398_RS08325 or HMPREF9398_RS05005

16. 2-Deoxy-D-Ribose 1-Phosphate 1, 5-Phosphomutase Ec:5.4.2.7
   2-Deoxy-D-ribose 1-phosphate ⇌ 2-deoxy-D-ribose 5-phosphate(2-)  (cytosol)
   Genes: HMPREF9398_RS05210 or WP_002895396.1 or WP_032914150.1

Subsystem: Pentose phosphate pathway